One subsystem of Model Exported from COBRA Toolbox (emilpaulitz/PCM), a genome-scale metabolic model of an organism or community that the file does not name: 17 reactions and 5 genes.

- (R)-4'-Phosphopantothenoyl-L-cysteine → Pantetheine 4'-phosphate + CO2, carbon dioxide in the chloroplast. N-[(R)-4'-phosphopantothenoyl]-L-cysteine carboxy-lyase, no gene assigned. Evidence and GPR from Uniprot or BRENDA
- Adenosine 5-triphosphate + H+, proton + Pantetheine 4'-phosphate → Diphosphate, Pyrophosphate + Dephospho-CoA in the chloroplast. ATP:pantetheine-4'-phosphate adenylyltransferase, no gene assigned. Evidence and GPR from Uniprot or BRENDA
- 2 Pyruvate + H+, proton → 2-Acetolactate + CO2, carbon dioxide in the chloroplast. pyruvate:pyruvate acetaldehydetransferase (decarboxylating); (EC 2.2.1.6), encoded by ATTsu_0_3G44400.
- NADPH + H+, proton + 2-Acetolactate → NADP+ + (R)-2,3-dihydroxy-3-methylbutanoate in the chloroplast. (R)-2,3-dihydroxy-3-methylbutanoate:NADP+ oxidoreductase (isomerizing) (reversible) (EC 1.1.1.86), encoded by ATTsu_0_3G53980.
- NADP+ + (R)-2,3-dihydroxy-3-methylbutanoate → NADPH + H+, proton + 2-Acetolactate in the chloroplast. (R)-2,3-dihydroxy-3-methylbutanoate:NADP+ oxidoreductase (isomerizing) (EC 1.1.1.86), encoded by ATTsu_0_3G53980.
- H2O, water + H+, proton + 3-Ureidopropionate → beta-Alanine + CO2, carbon dioxide + Ammonia in the chloroplast. 3-ureidopropanoate amidohydrolase, no gene assigned. Evidence and GPR from Uniprot or BRENDA
- Adenosine 5-triphosphate + beta-Alanine + (R)-Pantoate → Adenosine 5-monophosphate + Diphosphate, Pyrophosphate + H+, proton + Pantothenate in the chloroplast. (R)-pantoate:beta-alanine ligase (AMP-forming), no gene assigned. Evidence and GPR from Uniprot or BRENDA
- NADPH + H+, proton + Uracil → NADP+ + 5,6-Dihydrouracil in the chloroplast. 5,6-Dihydrouracil:NADP+ oxidoreductase (reversible), encoded by ATTsu_0_3G27070.
- NADP+ + 5,6-Dihydrouracil → NADPH + H+, proton + Uracil in the chloroplast. 5,6-Dihydrouracil:NADP+ oxidoreductase, encoded by ATTsu_0_3G27070.
- H2O, water + 5,6-Dihydrouracil → 3-Ureidopropionate in the chloroplast. 5,6-dihydrouracil amidohydrolase, no gene assigned. Evidence and GPR from Uniprot or BRENDA
- 3-Ureidopropionate → H2O, water + 5,6-Dihydrouracil in the chloroplast. 5,6-dihydrouracil amidohydrolase (reversible), no gene assigned. Evidence and GPR from Uniprot or BRENDA
- H2O, water + 3-Methyl-2-oxobutanoate → (R)-2,3-dihydroxy-3-methylbutanoate in the chloroplast. (R)-2,3-Dihydroxy-3-methylbutanoate hydro-lyase (reversible) (EC 4.2.1.9), encoded by ATTsu_0_3G33170.
- (R)-2,3-dihydroxy-3-methylbutanoate → H2O, water + 3-Methyl-2-oxobutanoate in the chloroplast. (R)-2,3-Dihydroxy-3-methylbutanoate hydro-lyase (EC 4.2.1.9), encoded by ATTsu_0_3G33170.
- Glutamate + 3-Methyl-2-oxobutanoate → alpha-Ketoglutarate, 2-Oxoglutarate + L-Valine in the chloroplast. L-Valine:2-oxoglutarate aminotransferase (reversible) (EC 2.6.1.42), encoded by ATTsu_0_3G45470.
- alpha-Ketoglutarate, 2-Oxoglutarate + L-Valine → Glutamate + 3-Methyl-2-oxobutanoate in the chloroplast. L-Valine:2-oxoglutarate aminotransferase (EC 2.6.1.42), encoded by ATTsu_0_3G45470.
- ThPP, Thiamine pyrophosphate + 2-Acetolactate → Pyruvate + 2-(alpha-Hydroxyethyl)thiamine diphosphate in the chloroplast. (S)-2-Acetolactate pyruvate-lyase (carboxylating) (EC 2.2.1.6), encoded by ATTsu_0_3G44400.
- Pyruvate + 2-(alpha-Hydroxyethyl)thiamine diphosphate → ThPP, Thiamine pyrophosphate + 2-Acetolactate in the chloroplast. (S)-2-Acetolactate pyruvate-lyase (carboxylating) (reversible) (EC 2.2.1.6), encoded by ATTsu_0_3G44400.

Subsystem: Pantothenate and CoA biosynthesis